SRR9274575.asm1 (Gibbons-Lab/2021_microbiome_course_data): Xenobiotic tolerance
Organism: an organism or community that the file does not name
10 reactions and 1 gene.
The model file names no subsystems; reactions are grouped by the subsystem or pathway that their identifiers have in BiGG, VMH, KEGG or MetaCyc, so a group may be only a fragment of its pathway.

- H+ + 2 Nicotinamide adenine dinucleotide phosphate - reduced + 2 4 6 Trinitrotoluene -> 4 Hydroxylamino 2 6 dinitrotoluene + H2O + 2 Nicotinamide adenine dinucleotide phosphate in the cytosol. TNT nitroreductase 4 Hydroxylamino 2 6 dinitrotoluene, encoded by k141_29_15.
- 4 Hydroxylamino 2 6 dinitrotoluene + 2 4 6 trinitrotoluene Meisenheimer dihydride complex -> N N bis 3 5 dinitrotolyl amine + H2O + Nitrite in the cytosol. 2 4 6 dinitrotoluene meisenheimer dihydrideTNT derived hydroxylamines condensation, spontaneous (no gene).
- N N bis 3 5 dinitrotolyl amine [cytosol] + H+ [periplasm] -> N N bis 3 5 dinitrotolyl amine [extracellular space] + H+ [cytosol]. N N bis 3 5 dinitrotolyl  amine extrusion pump, no gene assigned.
- H+ + 2 Nicotinamide adenine dinucleotide - reduced + 2 4 6 Trinitrotoluene -> 4 Hydroxylamino 2 6 dinitrotoluene + H2O + 2 Nicotinamide adenine dinucleotide in the cytosol. TNT nitroreductase 4 Hydroxylamino 2 6 dinitrotoluene, encoded by k141_29_15.
- H+ + 2 Nicotinamide adenine dinucleotide phosphate - reduced + 2 4 6 Trinitrotoluene -> 2 Hydroxylamino 4 6 dinitrotoluene + H2O + 2 Nicotinamide adenine dinucleotide phosphate in the cytosol. TNT nitroreductase 2 Hydroxylamino 4 6 dinitrotoluene, encoded by k141_29_15.
- 2 Hydroxylamino 4 6 dinitrotoluene + 2 4 6 trinitrotoluene Meisenheimer dihydride complex -> N 2 methyl 3 5 dinitrophenyl 4 methyl 3 5 dinitroaniline + H2O + Nitrite in the cytosol. 2 4 6 dinitrotoluene meisenheimer dihydrideTNT derived hydroxylamines condensation, spontaneous (no gene).
- N 2 methyl 3 5 dinitrophenyl 4 methyl 3 5 dinitroaniline [cytosol] + H+ [periplasm] -> N 2 methyl 3 5 dinitrophenyl 4 methyl 3 5 dinitroaniline [extracellular space] + H+ [cytosol]. N  2 methyl 3 5 dinitrophenyl  4 methyl 3 5 dinitroaniline extrusion pump, no gene assigned.
- H+ + 2 Nicotinamide adenine dinucleotide - reduced + 2 4 6 Trinitrotoluene -> 2 Hydroxylamino 4 6 dinitrotoluene + H2O + 2 Nicotinamide adenine dinucleotide in the cytosol. TNT nitroreductase 2 Hydroxylamino 4 6 dinitrotoluene, encoded by k141_29_15.
- H+ + Nicotinamide adenine dinucleotide phosphate - reduced + 2 2 4 6 Trinitrotoluene -> Nicotinamide adenine dinucleotide phosphate + 2 2 4 6 Trinitrotoluene Meisenheimer monohydride complex in the cytosol. TNT nitroreductase Meisenheimer monohydride complex forming, no gene assigned.
- H+ + Nicotinamide adenine dinucleotide phosphate - reduced + 2 2 4 6 Trinitrotoluene Meisenheimer monohydride complex -> Nicotinamide adenine dinucleotide phosphate + 2 2 4 6 trinitrotoluene Meisenheimer dihydride complex in the cytosol. TNT nitroreductase Meisenheimer dihydride complex forming, no gene assigned.